(S)-lactate fermentation to propanoate, acetate and hydrogen in an organism or community that the file does not name
Subsystem of Mada106 (Talon-Jost/SynCom), a genome-scale metabolic model of an organism or community that the file does not name. It holds 14 reactions and 17 genes.

reaction | equation | compartment | EC | gene rule | PMID
(S)-malate:NAD+ oxidoreductase | NAD + L-Malate <-> H+ + NADH + Oxaloacetate | cytosol | 1.1.1.37 | gnl_DSMZ_unitig_0_quiver_consensus_2414239_2415225 | -
(S)-Lactate:NAD+ oxidoreductase | NAD + L-Lactate <-> H+ + Pyruvate + NADH | cytosol | 1.1.1.27 | gnl_DSMZ_unitig_0_quiver_consensus_140496_139081 or gnl_DSMZ_unitig_0_quiver_consensus_141284_140565 or gnl_DSMZ_unitig_0_quiver_consensus_2301076_2299763 or gnl_DSMZ_unitig_0_quiver_consensus_2301957_2301238 | -
Pyruvate:carbon-dioxide ligase (ADP-forming) | Pyruvate + ATP + H2CO3 -> Phosphate + H+ + ADP + Oxaloacetate | cytosol | 6.4.1.1 | gnl_DSMZ_unitig_0_quiver_consensus_1919653_1923021 | -
(R)-Methylmalonyl-CoA CoA-carbonylmutase | L-methylmalonyl-CoA <-> Succinyl-CoA | cytosol | 5.4.99.2 | gnl_DSMZ_unitig_0_quiver_consensus_565226_567007 and (gnl_DSMZ_unitig_0_quiver_consensus_567052_569223 or gnl_DSMZ_unitig_0_quiver_consensus_844234_846168) | -
(S)-malate hydro-lyase (fumarate-forming) | L-Malate <-> H2O + Fumarate | cytosol | 4.2.1.2 | gnl_DSMZ_unitig_0_quiver_consensus_3036938_3035538 | -
fumarate reductase | Fumarate + Menaquinol 8 -> Succinate + Menaquinone 8 | cytosol | 1.3.5.1 | gnl_DSMZ_unitig_0_quiver_consensus_2559873_2559301 and (gnl_DSMZ_unitig_0_quiver_consensus_2561822_2559876 or gnl_DSMZ_unitig_0_quiver_consensus_2628142_2626586) | -
fumarate reductase complex (i.e. FRD, involved in anaerobic respiration, repressed in aerobic respiration) | Succinate + Ubiquinone-8 -> Fumarate + Ubiquinol-8 | cytosol | 1.3.5.1 | gnl_DSMZ_unitig_0_quiver_consensus_2561822_2559876 or gnl_DSMZ_unitig_0_quiver_consensus_2628142_2626586 | -
fumarate reductase | Fumarate + 2-Demethylmenaquinol 8 -> Succinate + 2-Demethylmenaquinone 8 | cytosol | 1.3.5.1 | gnl_DSMZ_unitig_0_quiver_consensus_2559873_2559301 and (gnl_DSMZ_unitig_0_quiver_consensus_2561822_2559876 or gnl_DSMZ_unitig_0_quiver_consensus_2628142_2626586) | -
Succinic dehydrogenase | Succinate + Ubiquinone-6 -> Fumarate + Ubiquinol-6 | cytosol | 1.3.5.1 | gnl_DSMZ_unitig_0_quiver_consensus_2561822_2559876 or gnl_DSMZ_unitig_0_quiver_consensus_2628142_2626586 | -
succinate dehydrogenase (menaquinol 7:0 proton) | Fumarate [cytosol] + mql7 [extracellular space] <-> Succinate [cytosol] + Menaquinone 7 [extracellular space] | several | 1.3.5.1 | gnl_DSMZ_unitig_0_quiver_consensus_2559873_2559301 and (gnl_DSMZ_unitig_0_quiver_consensus_2561822_2559876 or gnl_DSMZ_unitig_0_quiver_consensus_2628142_2626586) | -
succinate dehydrogenase (methylmenaquinol 7: 0proton) | Fumarate [cytosol] + methymenaquinol 7 [extracellular space] -> Succinate [cytosol] + methylmenaquinone 7 [extracellular space] | several | 1.3.5.1 | gnl_DSMZ_unitig_0_quiver_consensus_2559873_2559301 and (gnl_DSMZ_unitig_0_quiver_consensus_2561822_2559876 or gnl_DSMZ_unitig_0_quiver_consensus_2628142_2626586) | -
Methylmalonyl-CoA epimerase | L-methylmalonyl-CoA <-> D-methylmalonyl-CoA | cytosol | 5.1.99.1 | - | -
3-Mercaptolactate:NAD+ oxidoreductase | NAD + 3-Mercaptolactate <-> H+ + NADH + Mercaptopyruvate | cytosol | 1.1.1.27 | gnl_DSMZ_unitig_0_quiver_consensus_140496_139081 or gnl_DSMZ_unitig_0_quiver_consensus_141284_140565 or gnl_DSMZ_unitig_0_quiver_consensus_2301076_2299763 or gnl_DSMZ_unitig_0_quiver_consensus_2301957_2301238 | -
methylmalonyl-CoA carboxy-lyase | H+ + L-methylmalonyl-CoA -> CO2 + Propionyl-CoA | cytosol | 4.1.1.9 | gnl_DSMZ_unitig_0_quiver_consensus_1897956_1899170 or gnl_DSMZ_unitig_0_quiver_consensus_1899236_1900618 or gnl_DSMZ_unitig_0_quiver_consensus_2312037_2313608 or gnl_DSMZ_unitig_0_quiver_consensus_2327678_2326263 | -